Path2Models BMID000000142210: Zeatin biosynthesis
Organism: Pantoea ananatis (strain AJ13355)
1 reaction and 1 gene.
The model assigns no subsystems; reactions are grouped by the KEGG pathway of their KEGG reaction, so a group may be only a fragment of its pathway. Arrows are two-way because the pipeline did not curate directions.

reaction | equation | compartment | EC | gene rule | PMID
MNXR59223_i: delta2-isopentenyl-diphosphate:tRNA isopentenyltransferase | Dimethylallyl diphosphate + polynucleotide ⇌ diphosphate(3-) + tRNA containing 6-isopentenyladenosine | intracellular | 2.5.1.75, 2.5.1.8 | PAJ_2765 | -